Transport, periplasmatic in Escherichia coli 2731150 (part 3 of 6)
Subsystem of AGORA2 Escherichia coli 2731150, a genome-scale metabolic model of Escherichia coli 2731150, version 2.01. It holds 1153 reactions.

reaction | equation | compartment | EC | gene rule | PMID
Cyanate diffusion extracellular to periplasm | Cyanate [extracellular space] ⇌ Cyanate [periplasm] | several | - | - | -
Cyanate transport via proton symport, periplasmatic | Cyanate [periplasm] + proton [periplasm] → Cyanate [cytosol] + proton [cytosol] | several | - | - | -
Cytidine diffusion extracellular to periplasm | Cytidine [extracellular space] ⇌ Cytidine [periplasm] | several | - | - | -
cytidine transport in via proton symport, periplasmatic | Cytidine [periplasm] + proton [periplasm] → Cytidine [cytosol] + proton [cytosol] | several | - | - | -
Cytidine Transport in via Sodium Symport, periplasmatic | Cytidine [periplasm] + Sodium [periplasm] → Cytidine [cytosol] + Sodium [cytosol] | several | - | - | -
Clonazepam diffusion extracellular to periplasm | Clonazepam [extracellular space] ⇌ Clonazepam [periplasm] | several | - | - | -
Deaminated Amiodarone Glucuronide (M14) diffusion extracellular to periplasm | Deaminated Amiodarone Glucuronide (M14) [extracellular space] ⇌ Deaminated Amiodarone Glucuronide (M14) [periplasm] | several | - | - | -
Glucuronate transport in via proton symport Deaminated Amiodarone Glucuronide (M14), periplasmatic | Deaminated Amiodarone Glucuronide (M14) [periplasm] + proton [periplasm] → Deaminated Amiodarone Glucuronide (M14) [cytosol] + proton [cytosol] | several | - | - | -
beta-glucuronidase reaction product export Deaminated Amiodarone (M5), periplasmatic | Deaminated Amiodarone (M5) [cytosol] → Deaminated Amiodarone (M5) [periplasm] | several | - | - | -
Deaminated Amiodarone (M5) diffusion extracellular to periplasm | Deaminated Amiodarone (M5) [extracellular space] ⇌ Deaminated Amiodarone (M5) [periplasm] | several | - | - | -
2-deoxyadenosine diffusion extracellular to periplasm | 2-deoxyadenosine [extracellular space] ⇌ 2-deoxyadenosine [periplasm] | several | - | - | -
deoxyadenosine transport in via proton symport reversible, periplasmatic | 2-deoxyadenosine [periplasm] + proton [periplasm] ⇌ 2-deoxyadenosine [cytosol] + proton [cytosol] | several | - | - | -
Diclofenac Acyl Glucuronide diffusion extracellular to periplasm | Diclofenac Acyl Glucuronide [extracellular space] ⇌ Diclofenac Acyl Glucuronide [periplasm] | several | - | - | -
Glucuronate transport in via proton symport Diclofenac Acyl Glucuronide, periplasmatic | Diclofenac Acyl Glucuronide [periplasm] + proton [periplasm] → Diclofenac Acyl Glucuronide [cytosol] + proton [cytosol] | several | - | - | -
beta-glucuronidase reaction product export Diclofenac, periplasmatic | Diclofenac [cytosol] → Diclofenac [periplasm] | several | - | - | -
Diclofenac diffusion extracellular to periplasm | Diclofenac [extracellular space] ⇌ Diclofenac [periplasm] | several | - | - | -
deoxycholic acid diffusion extracellular to periplasm | deoxycholic acid [extracellular space] ⇌ deoxycholic acid [periplasm] | several | - | - | -
Deoxycytidine diffusion extracellular to periplasm | Deoxycytidine [extracellular space] ⇌ Deoxycytidine [periplasm] | several | - | - | -
deoxycytidine transport in via proton symport reversible, periplasmatic | Deoxycytidine [periplasm] + proton [periplasm] ⇌ Deoxycytidine [cytosol] + proton [cytosol] | several | - | - | -
Di-N-Desethylamiodarone Glucuronide Conjugate (DDEA_Glc)  diffusion extracellular to periplasm | Di-N-Desethylamiodarone Glucuronide Conjugate (DDEA_Glc) [extracellular space] ⇌ Di-N-Desethylamiodarone Glucuronide Conjugate (DDEA_Glc) [periplasm] | several | - | - | -
Glucuronate transport in via proton symport Di-N-Desethylamiodarone Glucuronide Conjugate (DDEA_Glc), periplasmatic | Di-N-Desethylamiodarone Glucuronide Conjugate (DDEA_Glc) [periplasm] + proton [periplasm] → Di-N-Desethylamiodarone Glucuronide Conjugate (DDEA_Glc) [cytosol] + proton [cytosol] | several | - | - | -
beta-glucuronidase reaction product export Di-N-Desethylamiodarone (DDEA), periplasmatic | Di-N-Desethylamiodarone (DDEA) [cytosol] → Di-N-Desethylamiodarone (DDEA) [periplasm] | several | - | - | -
Di-N-Desethylamiodarone (DDEA)  diffusion extracellular to periplasm | Di-N-Desethylamiodarone (DDEA) [extracellular space] ⇌ Di-N-Desethylamiodarone (DDEA) [periplasm] | several | - | - | -
Desmethylastemozole Glucuronide diffusion extracellular to periplasm | Desmethylastemozole Glucuronide [extracellular space] ⇌ Desmethylastemozole Glucuronide [periplasm] | several | - | - | -
Glucuronate transport in via proton symport Desmethylastemozole Glucuronide, periplasmatic | Desmethylastemozole Glucuronide [periplasm] + proton [periplasm] → Desmethylastemozole Glucuronide [cytosol] + proton [cytosol] | several | - | - | -
beta-glucuronidase reaction product export Desmethylastemizole, periplasmatic | Desmethylastemizole [cytosol] → Desmethylastemizole [periplasm] | several | - | - | -
Desmethylastemizole diffusion extracellular to periplasm | Desmethylastemizole [extracellular space] ⇌ Desmethylastemizole [periplasm] | several | - | - | -
Gemcitabine diffusion extracellular to periplasm | Gemcitabine [extracellular space] ⇌ Gemcitabine [periplasm] | several | - | - | -
Cytidine Deaminase (Gemcitabine), periplasmatic | Gemcitabine + Water + proton → 2,2-Difluorodeoxyuridine + Ammonium | periplasm | - | - | -
2,2-Difluorodeoxyuridine diffusion extracellular to periplasm | 2,2-Difluorodeoxyuridine [extracellular space] ⇌ 2,2-Difluorodeoxyuridine [periplasm] | several | - | - | -
glycochenodeoxycholate diffusion extracellular to periplasm | glycochenodeoxycholate [extracellular space] ⇌ glycochenodeoxycholate [periplasm] | several | - | - | -
Deoxyguanosine diffusion extracellular to periplasm | Deoxyguanosine [extracellular space] ⇌ Deoxyguanosine [periplasm] | several | - | - | -
deoxyguanosine transport in via proton symport, periplasmatic | Deoxyguanosine [periplasm] + proton [periplasm] → Deoxyguanosine [cytosol] + proton [cytosol] | several | - | - | -
2,3-dihydroxicinnamic acid diffusion extracellular to periplasm | 2,3-dihydroxicinnamic acid [extracellular space] ⇌ 2,3-dihydroxicinnamic acid [periplasm] | several | - | - | -
2,3-dihydroxicinnamic acid transport in via proton symport reversible, periplasmatic | 2,3-dihydroxicinnamic acid [periplasm] + proton [periplasm] ⇌ 2,3-dihydroxicinnamic acid [cytosol] + proton [cytosol] | several | - | - | -
3-(2,3-Dihydroxyphenyl)propanoate diffusion extracellular to periplasm | 3-(2,3-Dihydroxyphenyl)propanoate [extracellular space] ⇌ 3-(2,3-Dihydroxyphenyl)propanoate [periplasm] | several | - | - | -
3-(2,3-Dihydroxyphenyl)propanoate transport in via proton symport reversible, periplasmatic | 3-(2,3-Dihydroxyphenyl)propanoate [periplasm] + proton [periplasm] ⇌ 3-(2,3-Dihydroxyphenyl)propanoate [cytosol] + proton [cytosol] | several | - | - | -
Digoxin 16-Glucuronide diffusion extracellular to periplasm | Digoxin 16-Glucuronide [extracellular space] ⇌ Digoxin 16-Glucuronide [periplasm] | several | - | - | -
Glucuronate transport in via proton symport Digoxin 16-Glucuronide, periplasmatic | Digoxin 16-Glucuronide [periplasm] + proton [periplasm] → Digoxin 16-Glucuronide [cytosol] + proton [cytosol] | several | - | - | -
beta-glucuronidase reaction product export Digoxin, periplasmatic | Digoxin [cytosol] → Digoxin [periplasm] | several | - | - | -
Digoxin diffusion extracellular to periplasm | Digoxin [extracellular space] ⇌ Digoxin [periplasm] | several | - | - | -
Deoxyinosine diffusion extracellular to periplasm | Deoxyinosine [extracellular space] ⇌ Deoxyinosine [periplasm] | several | - | - | -
deoxyinosine transport in via proton symport, periplasmatic | Deoxyinosine [periplasm] + proton [periplasm] → Deoxyinosine [cytosol] + proton [cytosol] | several | - | - | -
Deleobuvir Glucuronide diffusion extracellular to periplasm | Deleobuvir Glucuronide [extracellular space] ⇌ Deleobuvir Glucuronide [periplasm] | several | - | - | -
Glucuronate transport in via proton symport Deleobuvir Glucuronide, periplasmatic | Deleobuvir Glucuronide [periplasm] + proton [periplasm] → Deleobuvir Glucuronide [cytosol] + proton [cytosol] | several | - | - | -
beta-glucuronidase reaction product export Deleobuvir, periplasmatic | Deleobuvir [cytosol] → Deleobuvir [periplasm] | several | - | - | -
Deleobuvir diffusion extracellular to periplasm | Deleobuvir [extracellular space] ⇌ Deleobuvir [periplasm] | several | - | - | -
Dimethylamine diffusion extracellular to periplasm | Dimethylamine [extracellular space] ⇌ Dimethylamine [periplasm] | several | - | - | -
Dimethylamine transport via proton symport, reversible, periplasmatic | Dimethylamine [periplasm] + proton [periplasm] ⇌ Dimethylamine [cytosol] + proton [cytosol] | several | - | - | -
Dimethyl sulfoxide diffusion extracellular to periplasm | Dimethyl sulfoxide [extracellular space] ⇌ Dimethyl sulfoxide [periplasm] | several | - | - | -
Dimethyl sulfide diffusion extracellular to periplasm | Dimethyl sulfide [extracellular space] ⇌ Dimethyl sulfide [periplasm] | several | - | - | -
beta-glucuronidase reaction product export 5-O-Desmethyl Donepezil, periplasmatic | 5-O-Desmethyl Donepezil [cytosol] → 5-O-Desmethyl Donepezil [periplasm] | several | - | - | -
5-O-Desmethyl Donepezil diffusion extracellular to periplasm | 5-O-Desmethyl Donepezil [extracellular space] ⇌ 5-O-Desmethyl Donepezil [periplasm] | several | - | - | -
beta-glucuronidase reaction product export 6-O-Desmethyldonepezil, periplasmatic | 6-O-Desmethyldonepezil [cytosol] → 6-O-Desmethyldonepezil [periplasm] | several | - | - | -
6-O-Desmethyldonepezil diffusion extracellular to periplasm | 6-O-Desmethyldonepezil [extracellular space] ⇌ 6-O-Desmethyldonepezil [periplasm] | several | - | - | -
Donepezil Metabolite M11 diffusion extracellular to periplasm | Donepezil Metabolite M11 [extracellular space] ⇌ Donepezil Metabolite M11 [periplasm] | several | - | - | -
Glucuronate transport in via proton symport Donepezil Metabolite M11, periplasmatic | Donepezil Metabolite M11 [periplasm] + proton [periplasm] → Donepezil Metabolite M11 [cytosol] + proton [cytosol] | several | - | - | -
Donepezil Metabolite M12 diffusion extracellular to periplasm | Donepezil Metabolite M12 [extracellular space] ⇌ Donepezil Metabolite M12 [periplasm] | several | - | - | -
Glucuronate transport in via proton symport Donepezil Metabolite M12, periplasmatic | Donepezil Metabolite M12 [periplasm] + proton [periplasm] → Donepezil Metabolite M12 [cytosol] + proton [cytosol] | several | - | - | -
Donepezil Metabolite M13 diffusion extracellular to periplasm | Donepezil Metabolite M13 [extracellular space] ⇌ Donepezil Metabolite M13 [periplasm] | several | - | - | -
Glucuronate transport in via proton symport Donepezil Metabolite M13, periplasmatic | Donepezil Metabolite M13 [periplasm] + proton [periplasm] → Donepezil Metabolite M13 [cytosol] + proton [cytosol] | several | - | - | -
Donepezil Metabolite M14 diffusion extracellular to periplasm | Donepezil Metabolite M14 [extracellular space] ⇌ Donepezil Metabolite M14 [periplasm] | several | - | - | -
Glucuronate transport in via proton symport Donepezil Metabolite M14, periplasmatic | Donepezil Metabolite M14 [periplasm] + proton [periplasm] → Donepezil Metabolite M14 [cytosol] + proton [cytosol] | several | - | - | -
beta-glucuronidase reaction product export Donepezil Metabolite M9, periplasmatic | Donepezil Metabolite M9 [cytosol] → Donepezil Metabolite M9 [periplasm] | several | - | - | -
Donepezil Metabolite M9 diffusion extracellular to periplasm | Donepezil Metabolite M9 [extracellular space] ⇌ Donepezil Metabolite M9 [periplasm] | several | - | - | -
Etravarine Dihydroxylated Glucuronide diffusion extracellular to periplasm | Etravarine Dihydroxylated Glucuronide [extracellular space] ⇌ Etravarine Dihydroxylated Glucuronide [periplasm] | several | - | - | -
Glucuronate transport in via proton symport Etravarine Dihydroxylated Glucuronide, periplasmatic | Etravarine Dihydroxylated Glucuronide [periplasm] + proton [periplasm] → Etravarine Dihydroxylated Glucuronide [cytosol] + proton [cytosol] | several | - | - | -
beta-glucuronidase reaction product export Etravarine Dihydroxylated (M4  M5  M6), periplasmatic | Etravarine Dihydroxylated (M4, M5, M6) [cytosol] → Etravarine Dihydroxylated (M4, M5, M6) [periplasm] | several | - | - | -
Etravarine Dihydroxylated (M4, M5, M6) diffusion extracellular to periplasm | Etravarine Dihydroxylated (M4, M5, M6) [extracellular space] ⇌ Etravarine Dihydroxylated (M4, M5, M6) [periplasm] | several | - | - | -
Dihydroxyvoriconazole Glucuronide diffusion extracellular to periplasm | Dihydroxyvoriconazole Glucuronide [extracellular space] ⇌ Dihydroxyvoriconazole Glucuronide [periplasm] | several | - | - | -
Glucuronate transport in via proton symport Dihydroxyvoriconazole Glucuronide, periplasmatic | Dihydroxyvoriconazole Glucuronide [periplasm] + proton [periplasm] → Dihydroxyvoriconazole Glucuronide [cytosol] + proton [cytosol] | several | - | - | -
beta-glucuronidase reaction product export Dihydroxyvoriconazole, periplasmatic | Dihydroxyvoriconazole [cytosol] → Dihydroxyvoriconazole [periplasm] | several | - | - | -
Dihydroxyvoriconazole diffusion extracellular to periplasm | Dihydroxyvoriconazole [extracellular space] ⇌ Dihydroxyvoriconazole [periplasm] | several | - | - | -
2-deoxy-D-ribose diffusion extracellular to periplasm | 2-deoxy-D-ribose [extracellular space] ⇌ 2-deoxy-D-ribose [periplasm] | several | - | - | -
Deoxyribose transport via ABC system, periplasmatic | ATP [cytosol] + 2-deoxy-D-ribose [periplasm] + Water [cytosol] → ADP [cytosol] + 2-deoxy-D-ribose [cytosol] + proton [cytosol] + hydrogenphosphate [cytosol] | several | - | - | -
Deoxyuridine diffusion extracellular to periplasm | Deoxyuridine [extracellular space] ⇌ Deoxyuridine [periplasm] | several | - | - | -
deoxyuridine transport in via proton symport, periplasmatic | Deoxyuridine [periplasm] + proton [periplasm] → Deoxyuridine [cytosol] + proton [cytosol] | several | - | - | -
Dextrorphan O-Glucuronide diffusion extracellular to periplasm | Dextrorphan O-Glucuronide [extracellular space] ⇌ Dextrorphan O-Glucuronide [periplasm] | several | - | - | -
Glucuronate transport in via proton symport Dextrorphan O-Glucuronide, periplasmatic | Dextrorphan O-Glucuronide [periplasm] + proton [periplasm] → Dextrorphan O-Glucuronide [cytosol] + proton [cytosol] | several | - | - | -
beta-glucuronidase reaction product export Dextrorphan, periplasmatic | Dextrorphan [cytosol] → Dextrorphan [periplasm] | several | - | - | -
Dextrorphan diffusion extracellular to periplasm | Dextrorphan [extracellular space] ⇌ Dextrorphan [periplasm] | several | - | - | -
Efavirenz Glucuronide diffusion extracellular to periplasm | Efavirenz Glucuronide [extracellular space] ⇌ Efavirenz Glucuronide [periplasm] | several | - | - | -
Glucuronate transport in via proton symport Efavirenz Glucuronide, periplasmatic | Efavirenz Glucuronide [periplasm] + proton [periplasm] → Efavirenz Glucuronide [cytosol] + proton [cytosol] | several | - | - | -
beta-glucuronidase reaction product export Efavirenz, periplasmatic | Efavirenz [cytosol] → Efavirenz [periplasm] | several | - | - | -
Efavirenz diffusion extracellular to periplasm | Efavirenz [extracellular space] ⇌ Efavirenz [periplasm] | several | - | - | -
Eltrombopag Glucuronide (M2) diffusion extracellular to periplasm | Eltrombopag Glucuronide (M2) [extracellular space] ⇌ Eltrombopag Glucuronide (M2) [periplasm] | several | - | - | -
Glucuronate transport in via proton symport Eltrombopag Glucuronide (M2), periplasmatic | Eltrombopag Glucuronide (M2) [periplasm] + proton [periplasm] → Eltrombopag Glucuronide (M2) [cytosol] + proton [cytosol] | several | - | - | -
Eltrombopag M3 (Glucuronide Conjugate) diffusion extracellular to periplasm | Eltrombopag M3 (Glucuronide Conjugate) [extracellular space] ⇌ Eltrombopag M3 (Glucuronide Conjugate) [periplasm] | several | - | - | -
Glucuronate transport in via proton symport Eltrombopag M3 (Glucuronide Conjugate), periplasmatic | Eltrombopag M3 (Glucuronide Conjugate) [periplasm] + proton [periplasm] → Eltrombopag M3 (Glucuronide Conjugate) [cytosol] + proton [cytosol] | several | - | - | -
Eltrombopag M4 (Glucuronide Conjugate) diffusion extracellular to periplasm | Eltrombopag M4 (Glucuronide Conjugate) [extracellular space] ⇌ Eltrombopag M4 (Glucuronide Conjugate) [periplasm] | several | - | - | -
Glucuronate transport in via proton symport Eltrombopag M4 (Glucuronide Conjugate), periplasmatic | Eltrombopag M4 (Glucuronide Conjugate) [periplasm] + proton [periplasm] → Eltrombopag M4 (Glucuronide Conjugate) [cytosol] + proton [cytosol] | several | - | - | -
beta-glucuronidase reaction product export Eltrombopag, periplasmatic | Eltrombopag [cytosol] → Eltrombopag [periplasm] | several | - | - | -
Eltrombopag diffusion extracellular to periplasm | Eltrombopag [extracellular space] ⇌ Eltrombopag [periplasm] | several | - | - | -
17beta-estradiol 3-glucosiduronic acid diffusion extracellular to periplasm | 17beta-estradiol 3-glucosiduronic acid [extracellular space] ⇌ 17beta-estradiol 3-glucosiduronic acid [periplasm] | several | - | - | -
Glucuronate transport in via proton symport estradiol-17-glucuronide, periplasmatic | 17beta-estradiol 3-glucosiduronic acid [periplasm] + proton [periplasm] → 17beta-estradiol 3-glucosiduronic acid [cytosol] + proton [cytosol] | several | - | - | -
beta-glucuronidase reaction product export estradiol, periplasmatic | Estradiol c [cytosol] → Estradiol c [periplasm] | several | - | - | -
estradiol diffusion extracellular to periplasm | Estradiol c [extracellular space] ⇌ Estradiol c [periplasm] | several | - | - | -
16-Glucuronide-estriol diffusion extracellular to periplasm | 16-Glucuronide-estriol [extracellular space] ⇌ 16-Glucuronide-estriol [periplasm] | several | - | - | -
Glucuronate transport in via proton symport estriol-16-glucuronide, periplasmatic | 16-Glucuronide-estriol [periplasm] + proton [periplasm] → 16-Glucuronide-estriol [cytosol] + proton [cytosol] | several | - | - | -
beta-glucuronidase reaction product export estriol, periplasmatic | Estriol c [cytosol] → Estriol c [periplasm] | several | - | - | -
estriol diffusion extracellular to periplasm | Estriol c [extracellular space] ⇌ Estriol c [periplasm] | several | - | - | -
estrone 3-glucosiduronic acid diffusion extracellular to periplasm | estrone 3-glucosiduronic acid [extracellular space] ⇌ estrone 3-glucosiduronic acid [periplasm] | several | - | - | -
Glucuronate transport in via proton symport Estrone-3-glucuronide, periplasmatic | estrone 3-glucosiduronic acid [periplasm] + proton [periplasm] → estrone 3-glucosiduronic acid [cytosol] + proton [cytosol] | several | - | - | -
estrone diffusion extracellular to periplasm | Estrone cytosol [extracellular space] ⇌ Estrone cytosol [periplasm] | several | - | - | -
beta-glucuronidase reaction product export estrone, periplasmatic | Estrone cytosol [cytosol] → Estrone cytosol [periplasm] | several | - | - | -
etha[c] diffusion extracellular to periplasm | Ethanolamine [extracellular space] ⇌ Ethanolamine [periplasm] | several | - | - | -
Ethanolamine transport in via proton symport, periplasmatic | Ethanolamine [periplasm] + proton [periplasm] → Ethanolamine [cytosol] + proton [cytosol] | several | - | - | -
ethanesulfonate diffusion extracellular to periplasm | ethanesulfonate [extracellular space] ⇌ ethanesulfonate [periplasm] | several | - | - | -
ethanesulfonate transport via ABC system, periplasmatic | ATP [cytosol] + ethanesulfonate [periplasm] + Water [cytosol] → ADP [cytosol] + ethanesulfonate [cytosol] + proton [cytosol] + hydrogenphosphate [cytosol] | several | - | - | -
ethanol diffusion extracellular to periplasm | Ethanol [extracellular space] ⇌ Ethanol [periplasm] | several | - | - | -
ethanol reversible transport via proton symport, periplasmatic | Ethanol [periplasm] + proton [periplasm] ⇌ Ethanol [cytosol] + proton [cytosol] | several | - | - | -
Ezetimibe Glucuronide diffusion extracellular to periplasm | Ezetimibe Glucuronide [extracellular space] ⇌ Ezetimibe Glucuronide [periplasm] | several | - | - | -
Glucuronate transport in via proton symport Ezetimibe Glucuronide, periplasmatic | Ezetimibe Glucuronide [periplasm] + proton [periplasm] → Ezetimibe Glucuronide [cytosol] + proton [cytosol] | several | - | - | -
beta-glucuronidase reaction product export Ezetimibe, periplasmatic | Ezetimibe [cytosol] → Ezetimibe [periplasm] | several | - | - | -
Ezetimibe diffusion extracellular to periplasm | Ezetimibe [extracellular space] ⇌ Ezetimibe [periplasm] | several | - | - | -
formaldehyde diffusion extracellular to periplasm | formaldehyde [extracellular space] ⇌ formaldehyde [periplasm] | several | - | - | -
Free Diffusion, periplasmatic | formaldehyde [periplasm] ⇌ formaldehyde [cytosol] | several | - | - | -
5-Fluorocytosine diffusion extracellular to periplasm | 5-Fluorocytosine [extracellular space] ⇌ 5-Fluorocytosine [periplasm] | several | - | - | -
5-fluorocytosine transport via Faciliated Diffusion, periplasmatic | 5-Fluorocytosine [periplasm] ⇌ 5-Fluorocytosine [cytosol] | several | - | - | -
Fe2+ diffusion extracellular to periplasm | Fe2+ [extracellular space] ⇌ Fe2+ [periplasm] | several | - | - | -
iron (II) transport via ABC system, periplasmatic | ATP [cytosol] + Fe2+ [periplasm] + Water [cytosol] → ADP [cytosol] + Fe2+ [cytosol] + proton [cytosol] + hydrogenphosphate [cytosol] | several | - | - | -
Fe3+ diffusion extracellular to periplasm | Fe3+ [extracellular space] ⇌ Fe3+ [periplasm] | several | - | - | -
iron (III) transport via ABC system, periplasmatic | ATP [cytosol] + Fe3+ [periplasm] + Water [cytosol] → ADP [cytosol] + Fe3+ [cytosol] + proton [cytosol] + hydrogenphosphate [cytosol] | several | 3.6.3.30 | - | -
iron III transport, periplasmatic | Fe3+ [periplasm] → Fe3+ [cytosol] | several | - | - | -
Ferrichrome diffusion extracellular to periplasm | Ferrichrome [extracellular space] ⇌ Ferrichrome [periplasm] | several | - | - | -
Ferrichrome transport via ABC module, periplasmatic | ATP [cytosol] + Ferrichrome [periplasm] + Water [cytosol] → ADP [cytosol] + Ferrichrome [cytosol] + proton [cytosol] + hydrogenphosphate [cytosol] | several | 3.6.3.34 | - | -
Folate secretion, periplasmatic | Folate [cytosol] → Folate [periplasm] | several | - | - | -
Folate diffusion extracellular to periplasm | Folate [extracellular space] ⇌ Folate [periplasm] | several | - | - | -
Formate diffusion extracellular to periplasm | Formate [extracellular space] ⇌ Formate [periplasm] | several | - | - | -
formate transport in via proton symport, periplasmatic | Formate [periplasm] + proton [periplasm] ⇌ Formate [cytosol] + proton [cytosol] | several | - | - | -
D-Fructuronate diffusion extracellular to periplasm | D-Fructuronate [extracellular space] ⇌ D-Fructuronate [periplasm] | several | - | - | -
D-fructuronate transport via proton symport, reversible, periplasmatic | D-Fructuronate [periplasm] + proton [periplasm] ⇌ D-Fructuronate [cytosol] + proton [cytosol] | several | - | - | -
D-Fructose diffusion extracellular to periplasm | D-Fructose [extracellular space] ⇌ D-Fructose [periplasm] | several | - | - | -
D-fructose transport via PEP:Pyr PTS, periplasmatic | D-Fructose [periplasm] + Phosphoenolpyruvate [cytosol] → D-Fructose 1-phosphate [cytosol] + Pyruvate [cytosol] | several | - | - | -
L-Fucose 1-phosphate diffusion extracellular to periplasm | L-Fucose 1-phosphate [extracellular space] ⇌ L-Fucose 1-phosphate [periplasm] | several | - | - | -
Fucose 1-phosphate transport via phosphate antiport, periplasmatic | L-Fucose 1-phosphate [periplasm] + 2 hydrogenphosphate [cytosol] ⇌ L-Fucose 1-phosphate [cytosol] + 2 hydrogenphosphate [periplasm] | several | - | - | -
Fumarate diffusion extracellular to periplasm | Fumarate [extracellular space] ⇌ Fumarate [periplasm] | several | - | - | -
Fumarate transport via proton symport (2 H), periplasmatic | Fumarate [periplasm] + 2 proton [periplasm] → Fumarate [cytosol] + 2 proton [cytosol] | several | - | - | -
Fumarate transport via diffusion, periplasmatic | Fumarate [cytosol] ⇌ Fumarate [periplasm] | several | - | - | -
fumarate irreversible transport via symport, periplasmatic | Fumarate [periplasm] + proton [periplasm] → Fumarate [cytosol] + proton [cytosol] | several | - | - | -
fluvstatin-glucuronide diffusion extracellular to periplasm | fluvstatin-glucuronide [extracellular space] ⇌ fluvstatin-glucuronide [periplasm] | several | - | - | -
Glucuronate transport in via proton symport fluvstatin-glucuronide, periplasmatic | fluvstatin-glucuronide [periplasm] + proton [periplasm] → fluvstatin-glucuronide [cytosol] + proton [cytosol] | several | - | - | -
des-isopropyl-dihydro-fluvastatin-tetranor-glucuronide diffusion extracellular to periplasm | des-isopropyl-dihydro-fluvastatin-tetranor-glucuronide [extracellular space] ⇌ des-isopropyl-dihydro-fluvastatin-tetranor-glucuronide [periplasm] | several | - | - | -
Glucuronate transport in via proton symport des-isopropyl-dihydro-fluvastatin-tetranor-glucuronide, periplasmatic | des-isopropyl-dihydro-fluvastatin-tetranor-glucuronide [periplasm] + proton [periplasm] → des-isopropyl-dihydro-fluvastatin-tetranor-glucuronide [cytosol] + proton [cytosol] | several | - | - | -
beta-glucuronidase reaction product export des-isopropyl-dihydro-fluvastatin-tetranor, periplasmatic | des-isopropyl-dihydro-fluvastatin-tetranor [cytosol] → des-isopropyl-dihydro-fluvastatin-tetranor [periplasm] | several | - | - | -
des-isopropyl-dihydro-fluvastatin-tetranor diffusion extracellular to periplasm | des-isopropyl-dihydro-fluvastatin-tetranor [extracellular space] ⇌ des-isopropyl-dihydro-fluvastatin-tetranor [periplasm] | several | - | - | -
beta-glucuronidase reaction product export fluvastatin, periplasmatic | fluvastatin [cytosol] → fluvastatin [periplasm] | several | - | - | -
fluvastatin diffusion extracellular to periplasm | fluvastatin [extracellular space] ⇌ fluvastatin [periplasm] | several | - | - | -
D-Glucose 6-phosphate diffusion extracellular to periplasm | D-Glucose 6-phosphate [extracellular space] ⇌ D-Glucose 6-phosphate [periplasm] | several | - | - | -
Glucose-6-phosphate transport via phosphate antiport, periplasmatic | D-Glucose 6-phosphate [periplasm] + 2 hydrogenphosphate [cytosol] → D-Glucose 6-phosphate [cytosol] + 2 hydrogenphosphate [periplasm] | several | - | - | -
D-Galactonate diffusion extracellular to periplasm | D-Galactonate [extracellular space] ⇌ D-Galactonate [periplasm] | several | - | - | -
D-galactonate transport via proton symport, reversible, periplasmatic | D-Galactonate [periplasm] + proton [periplasm] ⇌ D-Galactonate [cytosol] + proton [cytosol] | several | - | - | -
D-Galactarate diffusion extracellular to periplasm | D-Galactarate [extracellular space] ⇌ D-Galactarate [periplasm] | several | - | - | -
galactarate transport in via proton symport, periplasmatic | D-Galactarate [periplasm] + proton [periplasm] ⇌ D-Galactarate [cytosol] + proton [cytosol] | several | - | - | -
galactitol diffusion extracellular to periplasm | galactitol [extracellular space] ⇌ galactitol [periplasm] | several | - | - | -
Galactitol transport via PEP:Pyr PTS, periplasmatic | galactitol [periplasm] + Phosphoenolpyruvate [cytosol] → Galactitol 1-phosphate [cytosol] + Pyruvate [cytosol] | several | - | - | -
galacturonate transport in via proton symport, periplasmatic | D-Galacturonate [cytosol] + proton [cytosol] ⇌ D-Galacturonate [periplasm] + proton [periplasm] | several | - | - | -
D-Galacturonate diffusion extracellular to periplasm | D-Galacturonate [extracellular space] ⇌ D-Galacturonate [periplasm] | several | - | - | -
D-Galactose diffusion extracellular to periplasm | D-Galactose [extracellular space] ⇌ D-Galactose [periplasm] | several | - | - | -
D-galactose transport via ABC system, periplasmatic | ATP [cytosol] + D-Galactose [periplasm] + Water [cytosol] → ADP [cytosol] + D-Galactose [cytosol] + proton [cytosol] + hydrogenphosphate [cytosol] | several | 3.6.3.17 | - | -
Galactose Transport (Uniport), periplasmatic | D-Galactose [periplasm] ⇌ D-Galactose [cytosol] | several | - | - | -
D-Galactose Transport via Proton Symport, periplasmatic | D-Galactose [periplasm] + 2 proton [periplasm] → D-Galactose [cytosol] + 2 proton [cytosol] | several | - | - | -
D-Glucosamine diffusion extracellular to periplasm | D-Glucosamine [extracellular space] ⇌ D-Glucosamine [periplasm] | several | - | - | -
D-glucosamine transport via PEP:Pyr PTS, periplasmatic | D-Glucosamine [periplasm] + Phosphoenolpyruvate [cytosol] → D-Glucosamine 6-phosphate [cytosol] + Pyruvate [cytosol] | several | - | - | -
gamma-butyrobetaine transport, periplasmatic | gamma-butyrobetaine [cytosol] → gamma-butyrobetaine [periplasm] | several | - | - | -
Glycocholate diffusion extracellular to periplasm | glycocholate [extracellular space] ⇌ glycocholate [periplasm] | several | - | - | -
glucuronide-conjugate of 3-methoxy-acetaminophen diffusion extracellular to periplasm | glucuronide-conjugate of 3-methoxy-acetaminophen [extracellular space] ⇌ glucuronide-conjugate of 3-methoxy-acetaminophen [periplasm] | several | - | - | -
Glucuronate transport in via proton symport glucuronide-conjugate of 3-methoxy-acetaminophen, periplasmatic | glucuronide-conjugate of 3-methoxy-acetaminophen [periplasm] + proton [periplasm] → glucuronide-conjugate of 3-methoxy-acetaminophen [cytosol] + proton [cytosol] | several | - | - | -
D-gluconate diffusion extracellular to periplasm | D-gluconate [extracellular space] ⇌ D-gluconate [periplasm] | several | - | - | -
D-gluconate transport via proton symport, reversible, periplasmatic | D-gluconate [periplasm] + proton [periplasm] ⇌ D-gluconate [cytosol] + proton [cytosol] | several | - | - | -
D-glucarate(2-) diffusion extracellular to periplasm | D-glucarate(2-) [extracellular space] ⇌ D-glucarate(2-) [periplasm] | several | - | - | -
glucarate transport in via proton symport, periplasmatic | D-glucarate(2-) [periplasm] + proton [periplasm] ⇌ D-glucarate(2-) [cytosol] + proton [cytosol] | several | - | - | -
D-glucuronate diffusion extracellular to periplasm | D-glucuronate [extracellular space] ⇌ D-glucuronate [periplasm] | several | - | - | -
glucuronate transport in via proton symport, periplasmatic | D-glucuronate [periplasm] + proton [periplasm] ⇌ D-glucuronate [cytosol] + proton [cytosol] | several | - | - | -
D-glucose diffusion extracellular to periplasm | D-glucose [extracellular space] ⇌ D-glucose [periplasm] | several | - | - | -
D-glucose transport via ABC system, periplasmatic | ATP [cytosol] + D-glucose [periplasm] + Water [cytosol] → ADP [cytosol] + D-glucose [cytosol] + proton [cytosol] + hydrogenphosphate [cytosol] | several | 3.6.3.17 | - | -
D-glucose transport via PEP:Pyr PTS, periplasmatic | D-glucose [periplasm] + Phosphoenolpyruvate [cytosol] → D-Glucose 6-phosphate [cytosol] + Pyruvate [cytosol] | several | - | - | -
D-glucose transport in via proton symport, periplasmatic | D-glucose [periplasm] + proton [periplasm] → D-glucose [cytosol] + proton [cytosol] | several | - | - | -
L-glutamine diffusion extracellular to periplasm | L-glutamine [extracellular space] ⇌ L-glutamine [periplasm] | several | - | - | -
L-glutamine transport via ABC system, periplasmatic | ATP [cytosol] + L-glutamine [periplasm] + Water [cytosol] → ADP [cytosol] + L-glutamine [cytosol] + proton [cytosol] + hydrogenphosphate [cytosol] | several | 3.6.3.21 | - | -
L-glutamine reversible transport via proton symport, periplasmatic | L-glutamine [periplasm] + proton [periplasm] ⇌ L-glutamine [cytosol] + proton [cytosol] | several | - | - | -
Galantamine Glucuronide diffusion extracellular to periplasm | Galantamine Glucuronide [extracellular space] ⇌ Galantamine Glucuronide [periplasm] | several | - | - | -
Glucuronate transport in via proton symport Galantamine Glucuronide, periplasmatic | Galantamine Glucuronide [periplasm] + proton [periplasm] → Galantamine Glucuronide [cytosol] + proton [cytosol] | several | - | - | -
beta-glucuronidase reaction product export Galantamine, periplasmatic | Galantamine [cytosol] → Galantamine [periplasm] | several | - | - | -
Galantamine diffusion extracellular to periplasm | Galantamine [extracellular space] ⇌ Galantamine [periplasm] | several | - | - | -
L-glutamate diffusion extracellular to periplasm | L-glutamate [extracellular space] ⇌ L-glutamate [periplasm] | several | - | - | -
L-glutamate transport via ABC system, periplasmatic | ATP [cytosol] + L-glutamate [periplasm] + Water [cytosol] → ADP [cytosol] + L-glutamate [cytosol] + proton [cytosol] + hydrogenphosphate [cytosol] | several | 3.6.3.21 | - | -
L-glutamate transport in via proton symport, periplasmatic | L-glutamate [periplasm] + proton [periplasm] → L-glutamate [cytosol] + proton [cytosol] | several | - | - | -
Major Facilitator (Mfs) Tcdb:2.A.18.6.3, periplasmatic | L-glutamate [periplasm] + Sodium [periplasm] → L-glutamate [cytosol] + Sodium [cytosol] | several | - | - | -
Glycyl-L-asparagine diffusion extracellular to periplasm | Glycyl-L-asparagine [extracellular space] ⇌ Glycyl-L-asparagine [periplasm] | several | - | - | -
Glycyl-L-asparagine transport via ABC system, periplasmatic | ATP [cytosol] + Glycyl-L-asparagine [periplasm] + Water [cytosol] → ADP [cytosol] + Glycyl-L-asparagine [cytosol] + proton [cytosol] + hydrogenphosphate [cytosol] | several | - | - | -
Glycyl-L-aspartate diffusion extracellular to periplasm | Glycyl-L-aspartate [extracellular space] ⇌ Glycyl-L-aspartate [periplasm] | several | - | - | -
Glycyl-L-aspartate transport via ABC system, periplasmatic | ATP [cytosol] + Glycyl-L-aspartate [periplasm] + Water [cytosol] → ADP [cytosol] + Glycyl-L-aspartate [cytosol] + proton [cytosol] + hydrogenphosphate [cytosol] | several | - | - | -
glycine betaine diffusion extracellular to periplasm | glycine betaine [extracellular space] ⇌ glycine betaine [periplasm] | several | - | - | -
Glycine betaine transport via ABC system, periplasmatic | ATP [cytosol] + glycine betaine [periplasm] + Water [cytosol] → ADP [cytosol] + glycine betaine [cytosol] + proton [cytosol] + hydrogenphosphate [cytosol] | several | - | - | -
Glycine betaine transport via proton symport, reversible, periplasmatic | glycine betaine [periplasm] + proton [periplasm] ⇌ glycine betaine [cytosol] + proton [cytosol] | several | - | - | -
Glycerol 3-phosphate diffusion extracellular to periplasm | Glycerol 3-phosphate [extracellular space] ⇌ Glycerol 3-phosphate [periplasm] | several | - | - | -